Cardiolipin Biosynthesis CL(10:0/13:0/a-13:0/20:0) (SMP0177176, PW178868)

Organism: Homo sapiens
Category: Metabolic

Description
Cardiolipin (CL) is an important component of the inner mitochondrial membrane where it constitutes about 20% of the total lipid composition. It is essential for the optimal function of numerous enzymes that are involved in mitochondrial energy metabolism (Wikipedia). Cardiolipin biosynthesis occurs mainly in the mitochondria, but there also exists an alternative synthesis route for CDP-diacylglycerol that takes place in the endoplasmic reticulum. This second route may supplement this pathway. All membrane-localized enzymes are coloured dark green in the image. First, dihydroxyacetone phosphate (or glycerone phosphate) from glycolysis is used by the cytosolic enzyme glycerol-3-phosphate dehydrogenase [NAD(+)] to synthesize sn-glycerol 3-phosphate. Second, the mitochondrial outer membrane enzyme glycerol-3-phosphate acyltransferase esterifies an acyl-group to the sn-1 position of sn-glycerol 3-phosphate to form 1-acyl-sn-glycerol 3-phosphate (lysophosphatidic acid or LPA). Third, the enzyme 1-acyl-sn-glycerol-3-phosphate acyltransferase converts LPA into phosphatidic acid (PA or 1,2-diacyl-sn-glycerol 3-phosphate) by esterifying an acyl-group to the sn-2 position of the glycerol backbone. PA is then transferred to the inner mitochondrial membrane to continue cardiolipin synthesis. Fourth, magnesium-dependent phosphatidate cytidylyltransferase catalyzes the conversion of PA into CDP-diacylglycerol. Fifth, CDP-diacylglycerol--glycerol-3-phosphate 3-phosphatidyltransferase synthesizes phosphatidylglycerophosphate (PGP). Sixth, phosphatidylglycerophosphatase and protein-tyrosine phosphatase dephosphorylates PGP to form phosphatidylglycerol (PG). Last, cardiolipin synthase catalyzes the synthesis of cardiolipin by transferring a phosphatidyl group from a second CDP-diacylglycerol to PG. It requires a divalent metal cation cofactor.

Reactions among these elements
1. Dihydroxyacetone phosphate + NADH => Glycerol 3-phosphate + NAD; catalysed by Glycerol-3-phosphate dehydrogenase [NAD(+)], cytoplasmic (GPD1)
2. Decanoyl-CoA + Glycerol 3-phosphate => Coenzyme A + LysoPA(10:0/0:0); catalysed by Glycerol-3-phosphate acyltransferase (GPAM), glycerol-3-phosphate acyltransferase
3. LysoPA(10:0/0:0) + Tridecanoyl-CoA => Coenzyme A + PA(10:0/13:0); catalysed by 1-Acyl-sn-glycerol-3-phosphate acyltransferase epsilon

Proteins
Glycerol-3-phosphate dehydrogenase [NAD(+)], cytoplasmic (GPD1, P21695); 1-Acyl-sn-glycerol-3-phosphate acyltransferase epsilon (AGPAT5, Q9NUQ2); Phosphatidate cytidylyltransferase 2 (CDS2, O95674); CDP-diacylglycerol--glycerol-3-phosphate 3-phosphatidyltransferase, mitochondrial (PGS1, Q32NB8); Phosphatidylglycerophosphatase and protein-tyrosine phosphatase 1 (PTPMT1, Q8WUK0); Cardiolipin synthase (CRLS1, Q9UJA2); Glycerol-3-phosphate acyltransferase

Genes in the diagram
GPAM

Metabolites
Coenzyme A; Cytidine monophosphate; Cytidine triphosphate; Decanoyl-CoA; Dihydroxyacetone phosphate; Glycerol 3-phosphate; Hydrogen Ion; LysoPA(10:0/0:0); NAD; NADH; PA(10:0/13:0); PG(16:0/16:0); Phosphate; Pyrophosphate; Tridecanoyl-CoA; Water

References
PMID 16678169, PMID 21173190, PMID 22409430, PMID 18238778, PMID 16460752, PMID 24549054, PMID 7772607, PMID 14702039, PMID 17974005